Nostoc-punctiforme (paromita98/RECONSTRUCTION-OF-GENOME-SCALE-METABOLIC-MODEL): long chain fatty acid ester synthesis (engineered)
Organism: Nostoc punctiforme
37 reactions and 4 genes.

1. pyruvate:thiamin diphosphate acetaldehydetransferase (decarboxylating) (rxn00011_c0), EC 2.2.1.6, 4.1.3.18
   H+ + Pyruvate + TPP => CO2 + 2-Hydroxyethyl-ThPP  (cytosol)
   Genes: NC_010628_1_2128811_2127060 or NC_010628_1_5748961_5747357 or NC_010628_1_2590894_2592600

2. rxn00544 (rxn00544_c0), EC 4.1.1.1
   TPP + Acetaldehyde <=> 2-Hydroxyethyl-ThPP  (cytosol)
   Genes: NC_010628_1_2590894_2592600

3. pyruvate carboxy-lyase (acetaldehyde-forming) (rxn00168_c0), EC 4.1.1.1
   H+ + Pyruvate => CO2 + Acetaldehyde  (cytosol)
   Genes: NC_010628_1_2590894_2592600

4. Butanoate:CoA ligase (AMP-forming) (rxn00873_c0), EC 6.2.1.3
   ATP + CoA + Butyrate => PPi + H+ + AMP + Butyryl-CoA  (cytosol)
   Genes: NC_010628_1_2510864_2509407

5. Palmitate:CoA ligase (AMP-forming) (rxn00947_c0), EC 6.2.1.3
   ATP + CoA + Palmitate => PPi + H+ + AMP + Palmitoyl-CoA  (cytosol)
   Genes: NC_010628_1_2510864_2509407

6. FACOAL140(ISO) (rxn05247_c0), EC 6.2.1.3
   ATP + CoA + fa1 => PPi + AMP + fa1coa  (cytosol)
   Genes: NC_010628_1_2510864_2509407

7. FACOAL150(anteiso) (rxn05248_c0), EC 6.2.1.3
   ATP + CoA + fa4 => PPi + AMP + fa4coa  (cytosol)
   Genes: NC_010628_1_2510864_2509407

8. FACOAL150(ISO) (rxn05249_c0), EC 6.2.1.3
   ATP + CoA + fa3 => PPi + AMP + fa3coa  (cytosol)
   Genes: NC_010628_1_2510864_2509407

9. FACOAL160(ISO) (rxn05250_c0), EC 6.2.1.3
   ATP + CoA + fa6 => PPi + AMP + fa6coa  (cytosol)
   Genes: NC_010628_1_2510864_2509407

10. FACOAL170(anteiso) (rxn05251_c0), EC 6.2.1.3
   ATP + CoA + fa12 => PPi + AMP + fa12coa  (cytosol)
   Genes: NC_010628_1_2510864_2509407

11. FACOAL170(ISO) (rxn05252_c0), EC 6.2.1.3
   ATP + CoA + fa11 => PPi + AMP + fa11coa  (cytosol)
   Genes: NC_010628_1_2510864_2509407

12. acyl-coenzyme A ligase (rxn05736_c0), EC 6.2.1.3
   ATP + CoA + Myristic acid => PPi + H+ + AMP + Myristoyl-CoA  (cytosol)
   Genes: NC_010628_1_2510864_2509407

13. fatty-acid-CoA ligase (decanoate transport via vectoral Co-A coupling) (rxn08448_c0), EC 6.2.1.3
   ATP [cytosol] + CoA [cytosol] + H+ [extracellular space] + Decanoate [extracellular space] => PPi [cytosol] + 2 H+ [cytosol] + AMP [cytosol] + Decanoyl-CoA [cytosol]
   Genes: NC_010628_1_2510864_2509407

14. fatty-acid-CoA ligase (dodecanoate transport via vectoral Co-A coupling) (rxn08449_c0), EC 6.2.1.3
   ATP [cytosol] + CoA [cytosol] + H+ [extracellular space] + ddca [extracellular space] => PPi [cytosol] + 2 H+ [cytosol] + AMP [cytosol] + Lauroyl-CoA [cytosol]
   Genes: NC_010628_1_2510864_2509407

15. fatty-acid-CoA ligase (tetradecanoate transport via vectoral Co-A coupling) (rxn08450_c0), EC 6.2.1.3
   ATP [cytosol] + CoA [cytosol] + H+ [extracellular space] + Myristic acid [extracellular space] => PPi [cytosol] + 2 H+ [cytosol] + AMP [cytosol] + Myristoyl-CoA [cytosol]
   Genes: NC_010628_1_2510864_2509407

16. fatty-acid-CoA ligase (tetradecenoate transport via vectoral Co-A coupling) (rxn08451_c0), EC 6.2.1.3
   ATP [cytosol] + CoA [cytosol] + H+ [extracellular space] + tetradecenoate [extracellular space] => PPi [cytosol] + H+ [cytosol] + AMP [cytosol] + Tetradecenoyl-CoA [cytosol]
   Genes: NC_010628_1_2510864_2509407

17. fatty-acid-CoA ligase (hexadecanoate transport via vectoral Co-A coupling) (rxn08452_c0), EC 6.2.1.3
   ATP [cytosol] + CoA [cytosol] + H+ [extracellular space] + Palmitate [extracellular space] => PPi [cytosol] + 2 H+ [cytosol] + AMP [cytosol] + Palmitoyl-CoA [cytosol]
   Genes: NC_010628_1_2510864_2509407

18. fatty-acid-CoA ligase (hexadecenoate transport via vectoral Co-A coupling) (rxn08453_c0), EC 6.2.1.3
   ATP [cytosol] + CoA [cytosol] + H+ [extracellular space] + hexadecenoate [extracellular space] => PPi [cytosol] + H+ [cytosol] + AMP [cytosol] + Hexadecenoyl-CoA [cytosol]
   Genes: NC_010628_1_2510864_2509407

19. fatty-acid-CoA ligase (octadecanoate transport via vectoral Co-A coupling) (rxn08454_c0), EC 6.2.1.3
   ATP [cytosol] + CoA [cytosol] + H+ [extracellular space] + ocdca [extracellular space] => PPi [cytosol] + 2 H+ [cytosol] + AMP [cytosol] + strcoa [cytosol]
   Genes: NC_010628_1_2510864_2509407

20. fatty-acid-CoA ligase (octadecenoate transport via vectoral Co-A coupling) (rxn08455_c0), EC 6.2.1.3
   ATP [cytosol] + CoA [cytosol] + H+ [extracellular space] + octadecenoate [extracellular space] => PPi [cytosol] + H+ [cytosol] + AMP [cytosol] + Octadecenoyl-CoA [cytosol]
   Genes: NC_010628_1_2510864_2509407

21. fatty-acid-CoA ligase (hexanoate transport via vectoral Co-A coupling) (rxn08456_c0), EC 6.2.1.3
   ATP [cytosol] + CoA [cytosol] + H+ [extracellular space] + Hexanoate [extracellular space] => PPi [cytosol] + 2 H+ [cytosol] + AMP [cytosol] + Hexanoyl-CoA [cytosol]
   Genes: NC_010628_1_2510864_2509407

22. fatty-acid-CoA ligase (octanoate transport via vectoral Co-A coupling) (rxn08457_c0), EC 6.2.1.3
   ATP [cytosol] + CoA [cytosol] + H+ [extracellular space] + octanoate [extracellular space] => PPi [cytosol] + 2 H+ [cytosol] + AMP [cytosol] + Octanoyl-CoA [cytosol]
   Genes: NC_010628_1_2510864_2509407

23. octanoyl-CoA ligase (rxn09444_c0), EC 6.2.1.3
   ATP + CoA + octanoate => PPi + H+ + AMP + Octanoyl-CoA  (cytosol)
   Genes: NC_010628_1_2510864_2509407

24. fatty-acid--CoA ligase (octadecynoate) (rxn09447_c0), EC 6.2.1.3
   ATP + CoA + octadecynoate => PPi + AMP + Octadecynoyl-CoA  (cytosol)
   Genes: NC_010628_1_2510864_2509407

25. acyl-coenzyme A ligase (rxn09449_c0), EC 6.2.1.3
   ATP + CoA + ocdca => PPi + H+ + AMP + strcoa  (cytosol)
   Genes: NC_010628_1_2510864_2509407

26. acyl-coenzyme A ligase (rxn09452_c0), EC 6.2.1.3
   ATP + CoA + ddca => PPi + H+ + AMP + Lauroyl-CoA  (cytosol)
   Genes: NC_010628_1_2510864_2509407

27. fatty-acid--CoA ligase (decanoate), peroxisomal (rxn09453_c0), EC 6.2.1.3
   ATP + CoA + Decanoate => PPi + H+ + AMP + Decanoyl-CoA  (cytosol)
   Genes: NC_010628_1_2510864_2509407

28. fatty-acid--CoA ligase (Iso-C16:1) (rxn10019_c0), EC 6.2.1.3
   ATP + CoA + Fatty acid (Iso-C16:1) <=> PPi + H+ + AMP + Iso-C16:1 CoA  (cytosol)
   Genes: NC_010628_1_2510864_2509407

29. fatty-acid--CoA ligase (anteiso-C17:1) (rxn10020_c0), EC 6.2.1.3
   ATP + CoA + Fatty acid (Anteiso-C17:1) <=> PPi + H+ + AMP + Anteiso-C17:1 CoA  (cytosol)
   Genes: NC_010628_1_2510864_2509407

30. fatty-acid--CoA ligase (Iso-C17:1) (rxn10021_c0), EC 6.2.1.3
   ATP + CoA + Fatty acid (Iso-C17:1) <=> PPi + H+ + AMP + Iso-C17:1 CoA  (cytosol)
   Genes: NC_010628_1_2510864_2509407

31. fatty-acid--CoA ligase (Iso-C14:0) (rxn10404_c0), EC 6.2.1.3
   ATP + CoA + fa1 => PPi + AMP + Iso-C14:0 CoA  (cytosol)
   Genes: NC_010628_1_2510864_2509407

32. fatty-acid--CoA ligase (anteiso-C15:0) (rxn10405_c0), EC 6.2.1.3
   ATP + CoA + fa4 => PPi + AMP + Anteiso-C15:0 CoA  (cytosol)
   Genes: NC_010628_1_2510864_2509407

33. fatty-acid--CoA ligase (Iso-C15:0) (rxn10406_c0), EC 6.2.1.3
   ATP + CoA + fa3 => PPi + AMP + Iso-C15:0 CoA  (cytosol)
   Genes: NC_010628_1_2510864_2509407

34. fatty-acid--CoA ligase (Iso-C16:0) (rxn10407_c0), EC 6.2.1.3
   ATP + CoA + fa6 => PPi + AMP + Iso-C16:0 CoA  (cytosol)
   Genes: NC_010628_1_2510864_2509407

35. fatty-acid--CoA ligase (Iso-C17:0) (rxn10409_c0), EC 6.2.1.3
   ATP + CoA + fa11 => PPi + AMP + Iso-C17:0 CoA  (cytosol)
   Genes: NC_010628_1_2510864_2509407

36. acyl coa transferase (c18:1(c9)) (rxn12282_c0), EC 6.2.1.3
   ATP + CoA + Oleate => PPi + H+ + AMP + cis-octadec-9-enoyl-coa  (cytosol)
   Genes: NC_010628_1_2510864_2509407

37. 4-Methyl-2-oxopentanoate decarboxylase (rxn13209_c0), EC 4.1.1.1
   H+ + 4MOP => CO2 + 3-Methylbutanal  (cytosol)
   Genes: NC_010628_1_2590894_2592600

Genes: NC_010628_1_2128811_2127060, NC_010628_1_5748961_5747357, NC_010628_1_2590894_2592600, NC_010628_1_2510864_2509407